Cardiolipin Biosynthesis CL(18:4(6Z,9Z,12Z,15Z)/20:5(5Z,8Z,11Z,14Z,17Z)/18:2(9Z,12Z)/20:2(11Z,14Z)) (SMP0298403)

Organism: Mus musculus
Category: Metabolite Pathway / Metabolic

Summary
Cardiolipin (CL) is an important component of the inner mitochondrial membrane where it constitutes about 20% of the total lipid composition. It is essential for the optimal function of numerous enzymes that are involved in mitochondrial energy metabolism (Wikipedia). Cardiolipin biosynthesis occurs mainly in the mitochondria, but there also exists an alternative synthesis route for CDP-diacylglycerol that takes place in the endoplasmic reticulum. This second route may supplement this pathway. All membrane-localized enzymes are coloured dark green in the image. First, dihydroxyacetone phosphate (or glycerone phosphate) from glycolysis is used by the cytosolic enzyme glycerol-3-phosphate dehydrogenase [NAD(+)] to synthesize sn-glycerol 3-phosphate. Second, the mitochondrial outer membrane enzyme glycerol-3-phosphate acyltransferase esterifies an acyl-group to the sn-1 position of sn-glycerol 3-phosphate to form 1-acyl-sn-glycerol 3-phosphate (lysophosphatidic acid or LPA). Third, the enzyme 1-acyl-sn-glycerol-3-phosphate acyltransferase converts LPA into phosphatidic acid (PA or 1,2-diacyl-sn-glycerol 3-phosphate) by esterifying an acyl-group to the sn-2 position of the glycerol backbone. PA is then transferred to the inner mitochondrial membrane to continue cardiolipin synthesis. Fourth, magnesium-dependent phosphatidate cytidylyltransferase catalyzes the conversion of PA into CDP-diacylglycerol. Fifth, CDP-diacylglycerol--glycerol-3-phosphate 3-phosphatidyltransferase synthesizes phosphatidylglycerophosphate (PGP). Sixth, phosphatidylglycerophosphatase and protein-tyrosine phosphatase dephosphorylates PGP to form phosphatidylglycerol (PG). Last, cardiolipin synthase catalyzes the synthesis of cardiolipin by transferring a phosphatidyl group from a second CDP-diacylglycerol to PG. It requires a divalent metal cation cofactor.

Proteins
Glycerol-3-phosphate dehydrogenase [NAD(+)], cytoplasmic (Gpd1, P13707); Glycerol-3-phosphate dehydrogenase [NAD(+)], cytoplasmic (Gpd1, Q5DTS5); 1-Acyl-sn-glycerol-3-phosphate acyltransferase epsilon (Agpat5, Q9D1E8); 1-acyl-sn-glycerol-3-phosphate acyltransferase epsilon (Agpat5, Q8CGN6); Phosphatidate cytidylyltransferase 2 (Cds2, Q99L43); Phosphatidate cytidylyltransferase 2 (Cds2, Q6NSU1); CDP-diacylglycerol--glycerol-3-phosphate 3-phosphatidyltransferase, mitochondrial (Pgs1, Q8BHF7); CDP-diacylglycerol--glycerol-3-phosphate 3-phosphatidyltransferase, mitochondrial (Pgs1, Q8R4R7); Phosphatidylglycerophosphatase and protein-tyrosine phosphatase 1 (Ptpmt1, Q66GT5); Phosphatidylglycerophosphatase and protein-tyrosine phosphatase 1 (Ptpmt1, Q9D622); Glycerol-3-phosphate acyltransferase; Cardiolipin synthase

Genes in the diagram
Gpam, Crls1

Metabolites
Coenzyme A; Cytidine monophosphate; Cytidine triphosphate; Dihydroxyacetone phosphate; Eicosapentaenoyl-CoA; Glycerol 3-phosphate; Hydrogen Ion; LysoPA(18:4(6Z,9Z,12Z,15Z)/0:0); NAD; NADH; PA(18:4(6Z,9Z,12Z,15Z)/20:5(5Z,8Z,11Z,14Z,17Z)); PG(16:0/16:0); Phosphate; Pyrophosphate; Stearidonoyl-CoA; Water

Reactions among these elements
1. Dihydroxyacetone phosphate + NADH => Glycerol 3-phosphate + NAD; enzyme: Glycerol-3-phosphate dehydrogenase [NAD(+)], cytoplasmic (Gpd1)
2. Stearidonoyl-CoA + Glycerol 3-phosphate => Coenzyme A + LysoPA(18:4(6Z,9Z,12Z,15Z)/0:0); enzyme: Glycerol-3-phosphate acyltransferase (Gpam)
3. LysoPA(18:4(6Z,9Z,12Z,15Z)/0:0) + Eicosapentaenoyl-CoA => Coenzyme A + PA(18:4(6Z,9Z,12Z,15Z)/20:5(5Z,8Z,11Z,14Z,17Z)); enzyme: 1-Acyl-sn-glycerol-3-phosphate acyltransferase epsilon

References
PMID 3027100, PMID 3755721, PMID 3015943, PMID 1721057, PMID 16682971, PMID 16141072